Pathway: Nucleotide metabolism - Pseudomonas fortuita
KEGG pathway pfou01232
Organism: Pseudomonas fortuita (Prokaryotes > Bacteria > other Gammaproteobacteria > Pseudomonas)
Genes are placed on KEGG's reference pathway by orthology. The organism may not use every step.
Class: Pathway map

## Deoxyribonucleotide biosynthesis, ADP/GDP/CDP/UDP => dATP/dGTP/dCTP/dUTP (module M00053, complete in this genome)
1) ADP => dADP. dADP + Thioredoxin disulfide + H2O <=> Thioredoxin + ADP (R02017, EC 1.17.4.1). Catalysed by ribonucleoside-diphosphate reductase alpha chain: OZ911_22245; ribonucleoside-diphosphate reductase beta chain: OZ911_22255.
2) dADP <=> dATP. ATP + dADP <=> ADP + dATP (R01137, EC 2.7.4.6). Catalysed by nucleoside-diphosphate kinase: ndk (OZ911_04360).
3) New starting compound: GDP => dGDP. dGDP + Thioredoxin disulfide + H2O <=> GDP + Thioredoxin (R02019, EC 1.17.4.1). Catalysed by ribonucleoside-diphosphate reductase alpha chain: OZ911_22245; ribonucleoside-diphosphate reductase beta chain: OZ911_22255.
4) dGDP <=> dGTP. ATP + dGDP <=> ADP + dGTP (R01857, EC 2.7.4.6). Catalysed by nucleoside-diphosphate kinase: ndk.
5) New starting compound: CDP => dCDP. dCDP + Thioredoxin disulfide + H2O <=> Thioredoxin + CDP (R02024, EC 1.17.4.1). Catalysed by ribonucleoside-diphosphate reductase alpha chain: OZ911_22245; ribonucleoside-diphosphate reductase beta chain: OZ911_22255.
6) dCDP <=> dCTP. ATP + dCDP <=> ADP + dCTP (R02326, EC 2.7.4.6). Catalysed by nucleoside-diphosphate kinase: ndk.
7) New starting compound: UDP <=> dUDP. dUDP + Thioredoxin disulfide + H2O <=> Thioredoxin + UDP (R02018, EC 1.17.4.1). Catalysed by ribonucleoside-diphosphate reductase alpha chain: OZ911_22245; ribonucleoside-diphosphate reductase beta chain: OZ911_22255.
8) dUDP <=> dUTP. ATP + dUDP <=> ADP + dUTP (R02331, EC 2.7.4.6). Catalysed by nucleoside-diphosphate kinase: ndk.

## Pyrimidine deoxyribonucleotide biosynthesis, UDP => dTTP (module M00938, complete in this genome)
1) UDP <=> dUDP. Reaction R02018 (OZ911_22245, OZ911_22255), as in step 7 of module M00053.
2) dUDP <=> dUTP. Reaction R02331 (ndk), as in step 8 of module M00053.
3) dUTP => dUMP. dUTP + H2O <=> dUMP + Diphosphate (R02100, EC 3.6.1.23). Catalysed by dUTP diphosphatase: dut (OZ911_28210).
4) dUMP => dTMP. dUMP + 5,10-Methylenetetrahydrofolate <=> Dihydrofolate + dTMP (R02101, EC 2.1.1.45). Catalysed by thymidylate synthase: OZ911_27425.
5) dTMP => dTDP. ATP + dTMP <=> ADP + dTDP (R02094, EC 2.7.4.9). Catalysed by dTMP kinase: tmk (OZ911_07280).
6) dTDP <=> dTTP. ATP + dTDP <=> ADP + dTTP (R02093, EC 2.7.4.6). Catalysed by nucleoside-diphosphate kinase: ndk.

## Guanine ribonucleotide biosynthesis, IMP => GDP,GTP (module M00050, complete in this genome)
1) IMP => Xanthosine 5'-phosphate. IMP + NAD+ + H2O <=> Xanthosine 5'-phosphate + NADH + H+ (R01130, EC 1.1.1.205). Catalysed by IMP dehydrogenase: guaB (OZ911_05065).
2) Xanthosine 5'-phosphate => GMP. ATP + Xanthosine 5'-phosphate + Ammonia <=> AMP + Diphosphate + GMP (R01230, EC 6.3.5.2). Catalysed by GMP synthase (glutamine-hydrolysing): guaA (OZ911_05070). Alternatively: ATP + Xanthosine 5'-phosphate + L-Glutamine + H2O <=> AMP + Diphosphate + GMP + L-Glutamate (R01231, EC 6.3.5.2). Catalysed by GMP synthase (glutamine-hydrolysing): guaA.
3) GMP <=> GDP. ATP + GMP <=> ADP + GDP (R00332, EC 2.7.4.8). Catalysed by guanylate kinase: gmk (OZ911_28245).
4) GDP <=> GTP. ATP + GDP <=> ADP + GTP (R00330, EC 2.7.4.6). Catalysed by nucleoside-diphosphate kinase: ndk.

## Pyrimidine ribonucleotide biosynthesis, UMP => UDP/UTP,CDP/CTP (module M00052, complete in this genome)
1) UMP <=> UDP. ATP + UMP <=> ADP + UDP (R00158, EC 2.7.4.22). Catalysed by uridylate kinase: pyrH (OZ911_05600).
2) UDP <=> UTP. ATP + UDP <=> ADP + UTP (R00156, EC 2.7.4.6). Catalysed by nucleoside-diphosphate kinase: ndk.
3) UTP => CTP. ATP + UTP + Ammonia <=> ADP + Orthophosphate + CTP (R00571, EC 6.3.4.2). Catalysed by CTP synthase: OZ911_05680. Alternatively: ATP + UTP + L-Glutamine + H2O <=> ADP + Orthophosphate + CTP + L-Glutamate (R00573, EC 6.3.4.2). Catalysed by CTP synthase: OZ911_05680.
4) CTP <=> CDP. ATP + CDP <=> ADP + CTP (R00570, EC 2.7.4.6). Catalysed by nucleoside-diphosphate kinase: ndk.

## Adenine ribonucleotide degradation, AMP => Urate (module M00958, complete in this genome)
1) AMP => IMP. Reaction R00181. No gene is listed for this step.
2) IMP => Inosine. IMP + H2O <=> Inosine + Orthophosphate (R01126, EC 3.1.3.5, 3.1.3.-). Catalysed by 5'-nucleotidase: OZ911_17685, OZ911_23065; 5'/3'-nucleotidase: surE (OZ911_05730); GMP/IMP 5'-nucleotidase: yrfG (OZ911_01385).
3) From the substrate of step 1: AMP => Adenosine. AMP + H2O <=> Adenosine + Orthophosphate (R00183, EC 3.1.3.5). Catalysed by 5'-nucleotidase: OZ911_17685, OZ911_23065; 5'/3'-nucleotidase: surE.
4) Adenosine => Inosine. Adenosine + H2O <=> Inosine + Ammonia (R01560, EC 3.5.4.4). Catalysed by purine-nucleoside/S-methyl-5'-thioadenosine phosphorylase / adenosine deaminase: pgeF (OZ911_03340).
5) Inosine <=> Hypoxanthine. Inosine + Orthophosphate <=> Hypoxanthine + alpha-D-Ribose 1-phosphate (R01863, EC 2.4.2.1). Catalysed by purine-nucleoside/S-methyl-5'-thioadenosine phosphorylase / adenosine deaminase: pgeF; purine/pyrimidine-nucleoside phosphorylase: OZ911_20250.
6) Hypoxanthine => Xanthine. Hypoxanthine + NAD+ + H2O <=> Xanthine + NADH + H+ (R01768, EC 1.17.1.4). Catalysed by xanthine dehydrogenase YagR molybdenum-binding subunit: OZ911_11560, OZ911_12120; xanthine dehydrogenase YagS FAD-binding subunit: OZ911_11565, OZ911_12125; xanthine dehydrogenase small subunit: xdhA (OZ911_20390); xanthine dehydrogenase large subunit: xdhB (OZ911_20395); xanthine dehydrogenase YagT iron-sulfur-binding subunit: OZ911_11570, OZ911_12130.
7) Xanthine => Urate. Xanthine + NAD+ + H2O <=> Urate + NADH + H+ (R02103, EC 1.17.1.4). Catalysed by xanthine dehydrogenase YagR molybdenum-binding subunit: OZ911_11560, OZ911_12120; xanthine dehydrogenase YagS FAD-binding subunit: OZ911_11565, OZ911_12125; xanthine dehydrogenase small subunit: xdhA; xanthine dehydrogenase large subunit: xdhB; xanthine dehydrogenase YagT iron-sulfur-binding subunit: OZ911_11570, OZ911_12130.

## Adenine ribonucleotide biosynthesis, IMP => ADP,ATP (module M00049, complete in this genome)
1) IMP => N6-(1,2-Dicarboxyethyl)-AMP. GTP + IMP + L-Aspartate <=> GDP + Orthophosphate + N6-(1,2-Dicarboxyethyl)-AMP (R01135, EC 6.3.4.4). Catalysed by adenylosuccinate synthase: OZ911_26100.
2) N6-(1,2-Dicarboxyethyl)-AMP => AMP. N6-(1,2-Dicarboxyethyl)-AMP <=> Fumarate + AMP (R01083, EC 4.3.2.2). Catalysed by adenylosuccinate lyase: purB (OZ911_19195).
3) AMP <=> ADP. ATP + AMP <=> 2 ADP (R00127, EC 2.7.4.3). Catalysed by adenylate kinase: adk (OZ911_05450).
4) ADP <=> ATP. ATP + NDP <=> ADP + Nucleoside triphosphate (R00331, EC 2.7.4.6). Catalysed by nucleoside-diphosphate kinase: ndk.

## Guanine ribonucleotide degradation, GMP => Urate (module M00959, complete in this genome)
1) GMP => Guanosine. GMP + H2O <=> Guanosine + Orthophosphate (R01227, EC 3.1.3.5, 3.1.3.-). Catalysed by 5'-nucleotidase: OZ911_17685, OZ911_23065; 5'/3'-nucleotidase: surE; GMP/IMP 5'-nucleotidase: yrfG.
2) Guanosine <=> Guanine. Guanosine + Orthophosphate <=> Guanine + alpha-D-Ribose 1-phosphate (R02147, EC 2.4.2.1). Catalysed by purine-nucleoside/S-methyl-5'-thioadenosine phosphorylase / adenosine deaminase: pgeF; purine/pyrimidine-nucleoside phosphorylase: OZ911_20250.
3) Guanine => Xanthine. Guanine + H2O <=> Xanthine + Ammonia (R01676, EC 3.5.4.3). Catalysed by guanine deaminase: guaD (OZ911_20405).
4) Xanthine => Urate. Reaction R02103 (OZ911_11560, OZ911_12120, OZ911_11565, OZ911_12125, xdhA, xdhB, OZ911_11570, OZ911_12130), as in step 7 of module M00958.

## Further reactions
  AMP => Adenine. AMP + H2O <=> Adenine + D-Ribose 5-phosphate (R00182, EC 3.2.2.4). Catalysed by AMP nucleosidase: amn (OZ911_25535); pyrimidine/purine-5'-nucleotide nucleosidase: ppnN (OZ911_16890).
  Adenine <=> AMP. AMP + Diphosphate <=> Adenine + 5-Phospho-alpha-D-ribose 1-diphosphate (R00190, EC 2.4.2.7). Catalysed by adenine phosphoribosyltransferase: OZ911_20335.
  Adenine => Hypoxanthine. Adenine + H2O <=> Hypoxanthine + Ammonia (R01244, EC 3.5.4.2). Catalysed by adenine deaminase: OZ911_03185.
  Hypoxanthine => IMP. IMP + Diphosphate <=> Hypoxanthine + 5-Phospho-alpha-D-ribose 1-diphosphate (R01132, EC 2.4.2.8). Catalysed by hypoxanthine phosphoribosyltransferase: OZ911_03855.
  dGTP => Deoxyguanosine. dGTP + H2O <=> Deoxyguanosine + Triphosphate (R01856, EC 3.1.5.1). Catalysed by dGTPase: OZ911_07910.
  dGMP => Deoxyguanosine. dGMP + H2O <=> Deoxyguanosine + Orthophosphate (R01968, EC 3.1.3.5). Catalysed by 5'-nucleotidase: OZ911_17685, OZ911_23065; 5'/3'-nucleotidase: surE.
  Guanine => GMP. GMP + Diphosphate <=> Guanine + 5-Phospho-alpha-D-ribose 1-diphosphate (R01229, EC 2.4.2.22, 2.4.2.8). Catalysed by hypoxanthine phosphoribosyltransferase: OZ911_03855; xanthine phosphoribosyltransferase: OZ911_28110.
  dGMP <=> dGDP. ATP + dGMP <=> ADP + dGDP (R02090, EC 2.7.4.8). Catalysed by guanylate kinase: gmk.
  CMP => Cytosine. CMP + H2O <=> Cytosine + D-Ribose 5-phosphate (R00510, EC 3.2.2.10). Catalysed by pyrimidine/purine-5'-nucleotide nucleosidase: ppnN.
  Cytosine => Uracil. Cytosine + H2O <=> Uracil + Ammonia (R00974, EC 3.5.4.1). Catalysed by cytosine/creatinine deaminase: OZ911_08880, codA (OZ911_14795).
  Uracil => UMP. UMP + Diphosphate <=> Uracil + 5-Phospho-alpha-D-ribose 1-diphosphate (R00966, EC 2.4.2.9). Catalysed by uracil phosphoribosyltransferase: upp (OZ911_03850); pyrimidine operon attenuation protein / uracil phosphoribosyltransferase: pyrR (OZ911_26645).
  UMP => Uridine. UMP + H2O <=> Uridine + Orthophosphate (R00963, EC 3.1.3.5). Catalysed by 5'-nucleotidase: OZ911_17685, OZ911_23065; 5'/3'-nucleotidase: surE.
  UMP => Uracil. UMP + H2O <=> Uracil + D-Ribose 5-phosphate (R12955, EC 3.2.2.10). Catalysed by pyrimidine/purine-5'-nucleotide nucleosidase: ppnN.
  Uridine <=> Uracil. Uridine + Orthophosphate <=> Uracil + alpha-D-Ribose 1-phosphate (R01876, EC 2.4.2.2). Catalysed by purine/pyrimidine-nucleoside phosphorylase: OZ911_20250.
  CMP => Cytidine. CMP + H2O <=> Cytidine + Orthophosphate (R00511, EC 3.1.3.5). Catalysed by 5'-nucleotidase: OZ911_17685, OZ911_23065; 5'/3'-nucleotidase: surE.
  CMP <=> CDP. ATP + CMP <=> ADP + CDP (R00512, EC 2.7.4.25). Catalysed by CMP/dCMP kinase: cmk (OZ911_06440).
  Cytidine <=> Cytosine. Cytidine + Orthophosphate <=> Cytosine + alpha-D-Ribose 1-phosphate (R02296, EC 2.4.2.2). Catalysed by purine/pyrimidine-nucleoside phosphorylase: OZ911_20250.
  dUMP => dUDP. ATP + dUMP <=> ADP + dUDP (R02098, EC 2.7.4.9). Catalysed by dTMP kinase: tmk.
  dUMP => Deoxyuridine. dUMP + H2O <=> Deoxyuridine + Orthophosphate (R02102, EC 3.1.3.5). Catalysed by 5'-nucleotidase: OZ911_17685, OZ911_23065; 5'/3'-nucleotidase: surE.
  dCMP => Deoxycytidine. dCMP + H2O <=> Deoxycytidine + Orthophosphate (R01664, EC 3.1.3.5). Catalysed by 5'-nucleotidase: OZ911_17685, OZ911_23065; 5'/3'-nucleotidase: surE.
  dCMP <=> dCDP. ATP + dCMP <=> ADP + dCDP (R01665, EC 2.7.4.25). Catalysed by CMP/dCMP kinase: cmk.
  dCTP => dUTP. dCTP + H2O <=> dUTP + Ammonia (R02325, EC 3.5.4.13). Catalysed by dCTP deaminase: dcd (OZ911_22660).
  dTMP => Thymidine. dTMP + H2O <=> Thymidine + Orthophosphate (R01569, EC 3.1.3.5). Catalysed by 5'-nucleotidase: OZ911_17685, OZ911_23065; 5'/3'-nucleotidase: surE.
  dTMP => Thymine. dTMP + H2O <=> Thymine + 2-Deoxy-D-ribose 1-phosphate (R12956, EC 3.2.2.10). Catalysed by pyrimidine/purine-5'-nucleotide nucleosidase: ppnN.
  Thymidine <=> Thymine. Thymidine + Orthophosphate <=> Thymine + 2-Deoxy-D-ribose 1-phosphate (R01570, EC 2.4.2.2). Catalysed by purine/pyrimidine-nucleoside phosphorylase: OZ911_20250.
  dTTP => dTMP. dTTP + H2O <=> dTMP + Diphosphate (R11323, EC 3.6.1.9, 3.6.1.-). Catalysed by nucleoside triphosphate diphosphatase: mazG (OZ911_05905); nucleoside triphosphate pyrophosphatase: OZ911_04615.
  Adenosine <=> Adenine. Adenosine + Orthophosphate <=> Adenine + alpha-D-Ribose 1-phosphate (R01561, EC 2.4.2.1). Catalysed by purine-nucleoside/S-methyl-5'-thioadenosine phosphorylase / adenosine deaminase: pgeF; purine/pyrimidine-nucleoside phosphorylase: OZ911_20250.
  Xanthine => Xanthosine 5'-phosphate. Xanthosine 5'-phosphate + Diphosphate <=> Xanthine + 5-Phospho-alpha-D-ribose 1-diphosphate (R02142, EC 2.4.2.22, 2.4.2.8). Catalysed by hypoxanthine phosphoribosyltransferase: OZ911_03855; xanthine phosphoribosyltransferase: OZ911_28110.
  Xanthosine 5'-phosphate => Xanthosine. Xanthosine 5'-phosphate + H2O <=> Xanthosine + Orthophosphate (R02719, EC 3.1.3.5). Catalysed by 5'-nucleotidase: OZ911_17685, OZ911_23065; 5'/3'-nucleotidase: surE.
  Xanthosine <=> Xanthine. Xanthosine + Orthophosphate <=> Xanthine + alpha-D-Ribose 1-phosphate (R02297, EC 2.4.2.1). Catalysed by purine/pyrimidine-nucleoside phosphorylase: OZ911_20250.
  ATP => AMP. ATP + H2O <=> AMP + Diphosphate (R00087, EC 3.6.1.9). Catalysed by nucleoside triphosphate diphosphatase: mazG.
  GTP => GMP. GTP + H2O <=> GMP + Diphosphate (R00426, EC 3.6.1.9). Catalysed by nucleoside triphosphate diphosphatase: mazG.
  UTP => UMP. UTP + H2O <=> UMP + Diphosphate (R00662, EC 3.6.1.9, 3.6.1.-). Catalysed by nucleoside triphosphate diphosphatase: mazG; nucleoside triphosphate pyrophosphatase: OZ911_04615; UTP pyrophosphatase: OZ911_26445.
  CTP => CMP. CTP + H2O <=> CMP + Diphosphate (R00515, EC 3.6.1.9, 3.6.1.-). Catalysed by nucleoside triphosphate diphosphatase: mazG; nucleoside triphosphate pyrophosphatase: OZ911_04615.
  XTP => Xanthosine 5'-phosphate. XTP + H2O <=> Xanthosine 5'-phosphate + Diphosphate (R02720, EC 3.6.1.66). Catalysed by XTP/dITP diphosphohydrolase: rdgB (OZ911_27150).
  dIDP <=> dITP. ATP + dIDP <=> ADP + dITP (R03530, EC 2.7.4.6). Catalysed by nucleoside-diphosphate kinase: ndk.
  dITP => 2'-Deoxyinosine 5'-phosphate. dITP + H2O <=> 2'-Deoxyinosine 5'-phosphate + Diphosphate (R03531, EC 3.6.1.66). Catalysed by XTP/dITP diphosphohydrolase: rdgB.
  2'-Deoxyinosine 5'-phosphate => Deoxyinosine. 2'-Deoxyinosine 5'-phosphate + H2O <=> Deoxyinosine + Orthophosphate (R12958, EC 3.1.3.5). Catalysed by 5'-nucleotidase: OZ911_17685, OZ911_23065; 5'/3'-nucleotidase: surE.
  IDP <=> ITP. ATP + IDP <=> ADP + ITP (R00722, EC 2.7.4.6). Catalysed by nucleoside-diphosphate kinase: ndk.
  dAMP <=> dADP. ATP + dAMP <=> ADP + dADP (R01547, EC 2.7.4.3). Catalysed by adenylate kinase: adk.
  dAMP => Deoxyadenosine. dAMP + H2O <=> Deoxyadenosine + Orthophosphate (R02088, EC 3.1.3.5). Catalysed by 5'-nucleotidase: OZ911_17685, OZ911_23065; 5'/3'-nucleotidase: surE.

## Modules complete in this genome
  Adenine ribonucleotide biosynthesis, IMP => ADP,ATP (M00049)
  Guanine ribonucleotide biosynthesis, IMP => GDP,GTP (M00050)
  Pyrimidine ribonucleotide biosynthesis, UMP => UDP/UTP,CDP/CTP (M00052)
  Deoxyribonucleotide biosynthesis, ADP/GDP/CDP/UDP => dATP/dGTP/dCTP/dUTP (M00053)
  Pyrimidine deoxyribonucleotide biosynthesis, UDP => dTTP (M00938)
  Guanine ribonucleotide degradation, GMP => Urate (M00959)
  Adenine ribonucleotide degradation, AMP => Urate (M00958)
